Glutamate metabolism in Escherichia coli DEC15D
Subsystem of AGORA2 Escherichia coli DEC15D, a genome-scale metabolic model of Escherichia coli DEC15D, version 2.01. It holds 13 reactions and 21 genes.

1. D-Glutamate hydro-lyase (cyclizing) (GLUHL)
   D-Glutamate ⇌ 5-Oxo-D-proline + H2O  (cytosol)
   Genes: BE35_RS10370

2. glutamate racemase (GLUR), EC 5.1.1.3
   D-Glutamate ⇌ L-glutamate  (cytosol)
   Genes: 868209.3.4458.peg

3. 4-aminobutyrate transaminase (ABTAr), EC 2.6.1.19
   4-Aminobutanoate + 2-Oxoglutarate ⇌ L-glutamate + Succinic semialdehyde  (cytosol)
   Genes: BE35_RS17285 or BE35_RS10230

4. L-Alanine Transaminase (ALATA_L), EC 2.6.1.2
   2-Oxoglutarate + L-alanine ⇌ L-glutamate + Pyruvate  (cytosol)
   Genes: 868209.3.2530.peg

5. ATP:L-glutamate 1-phosphotransferase (G1PT)
   ATP + L-glutamate + H+ ⇌ ADP + L-Glutamyl 1-phosphate  (cytosol)
   Genes: BE35_RS08900 or WP_000111269.1

6. Glutamine Synthetase (GLNS), EC 6.3.1.2
   ATP + L-glutamate + Ammonium → ADP + L-glutamine + H+ + phosphate  (cytosol)
   Genes: 868209.3.4304_18.peg

7. glutaminase (GLUN), EC 1.4.1.13, 1.4.7.1, 3.5.1.2, 3.5.1.38, 4.3.3.6, 6.3.4.2, 6.3.5.2, 6.3.5.4, 6.3.5.5
   L-glutamine + H2O → L-glutamate + Ammonium  (cytosol)
   Genes: 868209.3.1593.peg or 868209.3.289.peg

8. Glutamate Decarboxylase (GLUDC), EC 4.1.1.15
   L-glutamate + H+ → 4-Aminobutanoate + CO2  (cytosol)
   Genes: (BE35_RS16535 or BE35_RS05985) or (WP_001295380.1 or WP_000978649.1)

9. glutamate dehydrogenase (NADP) (GLUDy), EC 1.4.1.4
   L-glutamate + H2O + NADP+ ⇌ 2-Oxoglutarate + H+ + NADPH + Ammonium  (cytosol)
   Genes: 868209.3.1883_8.peg

10. L-Glutamate:NADP+ oxidoreductase (transaminating) (GLUOX), EC 1.4.1.13
   2 L-glutamate + NADP+ ⇌ 2-Oxoglutarate + L-glutamine + H+ + NADPH  (cytosol)
   Genes: (BE35_RS07400 or BE35_RS10320) and BE35_RS07405

11. glutamate synthase (NADH2) (GLUSx), EC 1.4.1.13
   2-Oxoglutarate + L-glutamine + H+ + NADH → 2 L-glutamate + NAD+  (cytosol)
   Genes: 868209.3.3560_1.peg or 868209.3.3561_2.peg

12. 1-pyrroline-5-carboxylate dehydrogenase (P5CD), EC 1.5.1.12
   1-Pyrroline-5-carboxylate + 2 H2O + NAD+ → L-glutamate + H+ + NADH  (cytosol)
   Genes: BE35_RS18125

13. 1-pyrroline-5-carboxylate dehydrogenase (PUTA3), EC 1.5.1.12
   L-Glutamate 5-semialdehyde + H2O + NAD+ → L-glutamate + 2 H+ + NADH  (cytosol)
   Genes: BE35_RS18125